A KEGG organism pathway
Organism: Tepiditoga spiralis (Prokaryotes > Bacteria > Thermotogota > Tepiditoga) (part 2 of 5)
The steps and any description are KEGG's general ones. This genome's genes are matched to them by orthology.

## Reaction sequence 19 (genes listed for only part of it)
Step 2: UDP-glucose <=> Amylose. Reaction R00292. No gene is listed for this step.
Step 3: From the substrate of step 1: D-Glucose 1-phosphate <=> ADP-glucose. ATP + D-Glucose 1-phosphate <=> Diphosphate + ADP-glucose (R00948, EC 2.7.7.27). Catalysed by glucose-1-phosphate adenylyltransferase: OSSY52_17890, glgC (OSSY52_17900).
Step 4: ADP-glucose <=> Amylose. ADP-glucose + Amylose <=> ADP + Amylose (R02421, EC 2.4.1.21). Catalysed by starch synthase: glgA (OSSY52_07980).
Step 5: Amylose <=> Starch (R02110, EC 2.4.1.18). Catalysed by 1,4-alpha-glucan branching enzyme: glgB (OSSY52_01700); 1,4-alpha-glucan branching enzyme: OSSY52_02760.

## Reaction sequence 20
Step 1: L-Serine <=> O-Acetyl-L-serine. L-Serine + Acetyl-CoA <=> O-Acetyl-L-serine + CoA (R00586, EC 2.3.1.30). Catalysed by serine O-acetyltransferase: OSSY52_20350.
Step 2: O-Acetyl-L-serine + Hydrogen sulfide <=> L-Cysteine. O-Acetyl-L-serine + Hydrogen sulfide <=> L-Cysteine + Acetate (R00897, EC 2.5.1.47). Catalysed by cysteine synthase: OSSY52_01440, OSSY52_20340.

## Reaction sequence 21
Step 1: Acetyl-CoA <=> Acetyl phosphate. Acetyl-CoA + Orthophosphate <=> CoA + Acetyl phosphate (R00230, EC 2.3.1.8). Catalysed by putative phosphotransacetylase: pduL (OSSY52_09670).
Step 2: Acetyl phosphate <=> Acetate. ATP + Acetate <=> ADP + Acetyl phosphate (R00315, EC 2.7.2.1). Catalysed by acetate kinase: ackA_1 (OSSY52_00670), ackA_2 (OSSY52_01970).

## Reaction sequence 22
Step 1: GDP-mannose <=> GDP-4-dehydro-6-deoxy-D-mannose. GDP-mannose <=> GDP-4-dehydro-6-deoxy-D-mannose + H2O (R00888, EC 4.2.1.47). Catalysed by GDPmannose 4,6-dehydratase: gmd (OSSY52_03530).
Step 2: GDP-4-dehydro-6-deoxy-D-mannose <=> GDP-L-fucose. GDP-L-fucose + NADP+ <=> GDP-4-dehydro-6-deoxy-D-mannose + NADPH + H+ (R05692, EC 1.1.1.271). Catalysed by GDP-L-fucose synthase: fcl (OSSY52_03540).

## Reaction sequence 23
Step 1: UDP-glucose <=> UDP-alpha-D-galactose (R00291, EC 5.1.3.2). Catalysed by UDP-glucose 4-epimerase: OSSY52_03580, OSSY52_06990.
Step 2: UDP-alpha-D-galactose <=> UDP-alpha-D-galactofuranose (R00505, EC 5.4.99.9). Catalysed by UDP-galactopyranose mutase: OSSY52_22440.

## Reaction sequence 24 (genes listed for only part of it)
Step 1: 5-Phospho-alpha-D-ribose 1-diphosphate + L-Glutamine <=> 5-Phosphoribosylamine. 5-Phosphoribosylamine + Diphosphate + L-Glutamate <=> L-Glutamine + 5-Phospho-alpha-D-ribose 1-diphosphate + H2O (R01072, EC 2.4.2.14). Catalysed by amidophosphoribosyltransferase: purF (OSSY52_13550).
Step 2: 5-Phosphoribosylamine <=> 5'-Phosphoribosylglycinamide. ATP + 5-Phosphoribosylamine + Glycine <=> ADP + Orthophosphate + 5'-Phosphoribosylglycinamide (R04144, EC 6.3.4.13). Catalysed by phosphoribosylamine---glycine ligase: purD (OSSY52_13820).
Step 3: 5'-Phosphoribosylglycinamide <=> 5'-Phosphoribosyl-N-formylglycinamide. 10-Formyltetrahydrofolate + 5'-Phosphoribosylglycinamide <=> Tetrahydrofolate + 5'-Phosphoribosyl-N-formylglycinamide (R04325, EC 2.1.2.2). Catalysed by phosphoribosylglycinamide formyltransferase 1: purN (OSSY52_13530).
Step 4: 5'-Phosphoribosyl-N-formylglycinamide <=> 2-(Formamido)-N1-(5'-phosphoribosyl)acetamidine. ATP + 5'-Phosphoribosyl-N-formylglycinamide + L-Glutamine + H2O <=> ADP + Orthophosphate + 2-(Formamido)-N1-(5'-phosphoribosyl)acetamidine + L-Glutamate (R04463, EC 6.3.5.3). Catalysed by phosphoribosylformylglycinamidine synthase subunit PurS: purS (OSSY52_13580); phosphoribosylformylglycinamidine synthase subunit PurQ / glutaminase: purQ (OSSY52_13570); phosphoribosylformylglycinamidine synthase subunit PurL: purL (OSSY52_13560).
Step 5: 2-(Formamido)-N1-(5'-phosphoribosyl)acetamidine <=> Aminoimidazole ribotide. ATP + 2-(Formamido)-N1-(5'-phosphoribosyl)acetamidine <=> ADP + Orthophosphate + Aminoimidazole ribotide (R04208, EC 6.3.3.1). Catalysed by phosphoribosylformylglycinamidine cyclo-ligase: purM (OSSY52_13540).
Step 6: Aminoimidazole ribotide <=> 5-Carboxyamino-1-(5-phospho-D-ribosyl)imidazole. Reaction R07404. No gene is listed for this step.
Step 7: 5-Carboxyamino-1-(5-phospho-D-ribosyl)imidazole <=> 1-(5-Phospho-D-ribosyl)-5-amino-4-imidazolecarboxylate (R07405, EC 5.4.99.18). Catalysed by 5-(carboxyamino)imidazole ribonucleotide mutase: OSSY52_13600.
Step 8: 1-(5-Phospho-D-ribosyl)-5-amino-4-imidazolecarboxylate <=> 1-(5'-Phosphoribosyl)-5-amino-4-(N-succinocarboxamide)-imidazole. ATP + 1-(5-Phospho-D-ribosyl)-5-amino-4-imidazolecarboxylate + L-Aspartate <=> ADP + Orthophosphate + 1-(5'-Phosphoribosyl)-5-amino-4-(N-succinocarboxamide)-imidazole (R04591, EC 6.3.2.6). Catalysed by phosphoribosylaminoimidazole-succinocarboxamide synthase: purC (OSSY52_13590).
Step 9: 1-(5'-Phosphoribosyl)-5-amino-4-(N-succinocarboxamide)-imidazole <=> 1-(5'-Phosphoribosyl)-5-amino-4-imidazolecarboxamide. 1-(5'-Phosphoribosyl)-5-amino-4-(N-succinocarboxamide)-imidazole <=> Fumarate + 1-(5'-Phosphoribosyl)-5-amino-4-imidazolecarboxamide (R04559, EC 4.3.2.2). Catalysed by adenylosuccinate lyase: purB.
Step 10: 1-(5'-Phosphoribosyl)-5-amino-4-imidazolecarboxamide <=> 1-(5'-Phosphoribosyl)-5-formamido-4-imidazolecarboxamide. 10-Formyltetrahydrofolate + 1-(5'-Phosphoribosyl)-5-amino-4-imidazolecarboxamide <=> Tetrahydrofolate + 1-(5'-Phosphoribosyl)-5-formamido-4-imidazolecarboxamide (R04560, EC 2.1.2.3). Catalysed by phosphoribosylaminoimidazolecarboxamide formyltransferase / IMP cyclohydrolase: purH_1 (OSSY52_01210), purH_2 (OSSY52_13830).
Step 11: 1-(5'-Phosphoribosyl)-5-formamido-4-imidazolecarboxamide <=> IMP. IMP + H2O <=> 1-(5'-Phosphoribosyl)-5-formamido-4-imidazolecarboxamide (R01127, EC 3.5.4.10). Catalysed by phosphoribosylaminoimidazolecarboxamide formyltransferase / IMP cyclohydrolase: purH_1, purH_2.

## Reaction sequence 25 (genes listed for only part of it)
Step 1: Uroporphyrinogen III <=> Precorrin 2. Reaction R03194. No gene is listed for this step.
Step 2: Precorrin 2 <=> Sirohydrochlorin. Reaction R03947. No gene is listed for this step.
Step 3: Sirohydrochlorin <=> Cobalt-sirohydrochlorin. Sirohydrochlorin + Cobalt ion <=> Cobalt-sirohydrochlorin + 2 H+ (R05807, EC 4.99.1.3). Catalysed by sirohydrochlorin cobaltochelatase: cbiK (OSSY52_17520).
Step 4: Cobalt-sirohydrochlorin <=> Cobalt-factor III. Reaction R05808. No gene is listed for this step.
Step 5: Cobalt-factor III <=> Cobalt-precorrin 4. S-Adenosyl-L-methionine + Cobalt-factor III + Reduced acceptor <=> S-Adenosyl-L-homocysteine + Cobalt-precorrin 4 + Acceptor (R11580, EC 2.1.1.272). Catalysed by precorrin-3B C17-methyltransferase / cobalt-factor III methyltransferase: cobJ (OSSY52_17580).
Step 6: Cobalt-precorrin 4 <=> Cobalt-precorrin 5A. Cobalt-precorrin 4 + S-Adenosyl-L-methionine <=> Cobalt-precorrin 5A + S-Adenosyl-L-homocysteine (R05810, EC 2.1.1.271). Catalysed by precorrin-4/cobalt-precorrin-4 C11-methyltransferase: cbiF (OSSY52_17600).
Step 7: Cobalt-precorrin 5A <=> Cobalt-precorrin 5B. Cobalt-precorrin 5A + H2O <=> Cobalt-precorrin 5B + Acetaldehyde (R07772, EC 3.7.1.12). Catalysed by cobalt-precorrin 5A hydrolase: cbiG (OSSY52_17590).
Step 8: Cobalt-precorrin 5B <=> Cobalt-precorrin 6. Cobalt-precorrin 5B + S-Adenosyl-L-methionine <=> Cobalt-precorrin 6 + S-Adenosyl-L-homocysteine (R07773, EC 2.1.1.195). Catalysed by cobalt-precorrin-5B (C1)-methyltransferase: cbiD (OSSY52_17620).
Step 9: Cobalt-precorrin 6 <=> Cobalt-dihydro-precorrin 6. Cobalt-precorrin 6 + NADH + H+ <=> Cobalt-dihydro-precorrin 6 + NAD+ (R05812, EC 1.3.1.106). Catalysed by precorrin-6A/cobalt-precorrin-6A reductase: cbiJ (OSSY52_17570).
Step 10: Cobalt-dihydro-precorrin 6 <=> Cobalt-precorrin 7. Cobalt-dihydro-precorrin 6 + S-Adenosyl-L-methionine <=> Cobalt-precorrin 7 + S-Adenosyl-L-homocysteine + CO2 (R07774, EC 2.1.1.196). Catalysed by precorrin-6B C5,15-methyltransferase / cobalt-precorrin-6B C5,C15-methyltransferase: OSSY52_17610.
Step 11: Cobalt-precorrin 7 <=> Cobalt-precorrin 8. Cobalt-precorrin 7 + S-Adenosyl-L-methionine <=> Cobalt-precorrin 8 + S-Adenosyl-L-homocysteine (R07775, EC 2.1.1.289). Catalysed by precorrin-6B C5,15-methyltransferase / cobalt-precorrin-6B C5,C15-methyltransferase: OSSY52_17610.
Step 12: Cobalt-precorrin 8 <=> Cobyrinate (R05814, EC 5.4.99.60). Catalysed by precorrin-8X/cobalt-precorrin-8 methylmutase: cbiC (OSSY52_17630).
Step 13: Cobyrinate <=> Cob(II)yrinate a,c diamide. Cobyrinate + 2 L-Glutamine + 2 ATP + 2 H2O <=> Cob(II)yrinate a,c diamide + 2 L-Glutamate + 2 ADP + 2 Orthophosphate (R05815, EC 6.3.5.11). Catalysed by cobyrinic acid a,c-diamide synthase: cobB (OSSY52_17530).

## Reaction sequence 26 (genes listed for only part of it)
Step 1: Cob(II)yrinate a,c diamide <=> Adenosyl cobyrinate a,c diamide. 2 ATP + 2 Cob(II)yrinate a,c diamide + [Reduced NADPH---hemoprotein reductase] <=> 2 Triphosphate + 2 Adenosyl cobyrinate a,c diamide + [Oxidized NADPH---hemoprotein reductase] (R12184, EC 2.5.1.17). Catalysed by cob(I)alamin adenosyltransferase: OSSY52_17810; cob(I)alamin adenosyltransferase: btuR_1 (OSSY52_12760), btuR_2 (OSSY52_18450).
Step 2: Adenosyl cobyrinate a,c diamide <=> Adenosyl cobyrinate hexaamide. Adenosyl cobyrinate a,c diamide + 4 L-Glutamine + 4 ATP + 4 H2O <=> Adenosyl cobyrinate hexaamide + 4 L-Glutamate + 4 Orthophosphate + 4 ADP (R05225, EC 6.3.5.10). Catalysed by adenosylcobyric acid synthase: OSSY52_09620.
Step 3: Adenosyl cobyrinate hexaamide <=> Adenosyl cobinamide. ATP + Adenosyl cobyrinate hexaamide + (R)-1-Aminopropan-2-ol <=> ADP + Orthophosphate + Adenosyl cobinamide (R07302, EC 6.3.1.10). Catalysed by adenosylcobinamide-phosphate synthase: OSSY52_09610.
Step 4: Adenosyl cobinamide <=> Adenosyl cobinamide phosphate. Adenosyl cobinamide + ATP <=> Adenosyl cobinamide phosphate + ADP (R05221, EC 2.7.1.156). Catalysed by adenosylcobinamide kinase / adenosylcobinamide-phosphate guanylyltransferase: cobU (OSSY52_21220). Alternatively: Adenosyl cobinamide + GTP <=> Adenosyl cobinamide phosphate + GDP (R06558, EC 2.7.1.156). Catalysed by adenosylcobinamide kinase / adenosylcobinamide-phosphate guanylyltransferase: cobU.
* Alternative to steps 3-4: Adenosyl cobyrinate hexaamide <=> Adenosyl cobinamide phosphate. Adenosyl cobyrinate hexaamide + D-1-Aminopropan-2-ol O-phosphate + ATP <=> Adenosyl cobinamide phosphate + ADP + Orthophosphate (R06529, EC 6.3.1.10). Catalysed by adenosylcobinamide-phosphate synthase: OSSY52_09610.
Step 5: Adenosyl cobinamide phosphate <=> Adenosine-GDP-cobinamide. Adenosyl cobinamide phosphate + GTP <=> Adenosine-GDP-cobinamide + Diphosphate (R05222, EC 2.7.7.62). Catalysed by adenosylcobinamide kinase / adenosylcobinamide-phosphate guanylyltransferase: cobU.
Step 6: New starting compound: Dimethylbenzimidazole <=> N1-(5-Phospho-alpha-D-ribosyl)-5,6-dimethylbenzimidazole. Nicotinate D-ribonucleotide + Dimethylbenzimidazole <=> Nicotinate + N1-(5-Phospho-alpha-D-ribosyl)-5,6-dimethylbenzimidazole + H+ (R04148, EC 2.4.2.21). Catalysed by nicotinate-nucleotide--dimethylbenzimidazole phosphoribosyltransferase: cobT (OSSY52_08560).
Step 7: N1-(5-Phospho-alpha-D-ribosyl)-5,6-dimethylbenzimidazole <=> alpha-Ribazole. Reaction R04594. No gene is listed for this step.
Step 8: Adenosine-GDP-cobinamide + alpha-Ribazole <=> Cobamide coenzyme. Cobamide coenzyme + GMP <=> Adenosine-GDP-cobinamide + alpha-Ribazole (R05223, EC 2.7.8.26). Catalysed by adenosylcobinamide-GDP ribazoletransferase: cobS (OSSY52_21200).

## Reaction sequence 27 (genes listed for only part of it)
Step 1: GTP <=> 2,5-Diamino-6-(5-phospho-D-ribosylamino)pyrimidin-4(3H)-one. GTP + 4 H2O <=> Formate + 2,5-Diamino-6-(5-phospho-D-ribosylamino)pyrimidin-4(3H)-one + 2 Orthophosphate (R00425, EC 3.5.4.25). Catalysed by 3,4-dihydroxy 2-butanone 4-phosphate synthase / GTP cyclohydrolase II: ribBA (OSSY52_16570).
Step 2: 2,5-Diamino-6-(5-phospho-D-ribosylamino)pyrimidin-4(3H)-one <=> 5-Amino-6-(5'-phosphoribosylamino)uracil. 2,5-Diamino-6-(5-phospho-D-ribosylamino)pyrimidin-4(3H)-one + H2O <=> 5-Amino-6-(5'-phosphoribosylamino)uracil + Ammonia (R03459, EC 3.5.4.26). Catalysed by diaminohydroxyphosphoribosylaminopyrimidine deaminase / 5-amino-6-(5-phosphoribosylamino)uracil reductase: OSSY52_16590.
Step 3: 5-Amino-6-(5'-phosphoribosylamino)uracil <=> 5-Amino-6-(5'-phospho-D-ribitylamino)uracil. 5-Amino-6-(5'-phospho-D-ribitylamino)uracil + NADP+ <=> 5-Amino-6-(5'-phosphoribosylamino)uracil + NADPH + H+ (R03458, EC 1.1.1.193). Catalysed by diaminohydroxyphosphoribosylaminopyrimidine deaminase / 5-amino-6-(5-phosphoribosylamino)uracil reductase: OSSY52_16590.
Step 4: 5-Amino-6-(5'-phospho-D-ribitylamino)uracil <=> 5-Amino-6-(1-D-ribitylamino)uracil. Reaction R07280. No gene is listed for this step.
Step 5: New starting compound: D-Ribulose 5-phosphate <=> L-3,4-Dihydroxybutan-2-one 4-phosphate. D-Ribulose 5-phosphate <=> L-3,4-Dihydroxybutan-2-one 4-phosphate + Formate (R07281, EC 4.1.99.12). Catalysed by 3,4-dihydroxy 2-butanone 4-phosphate synthase / GTP cyclohydrolase II: ribBA.
Step 6: 5-Amino-6-(1-D-ribitylamino)uracil + L-3,4-Dihydroxybutan-2-one 4-phosphate <=> 6,7-Dimethyl-8-(D-ribityl)lumazine. 5-Amino-6-(1-D-ribitylamino)uracil + L-3,4-Dihydroxybutan-2-one 4-phosphate <=> 6,7-Dimethyl-8-(D-ribityl)lumazine + 2 H2O + Orthophosphate (R04457, EC 2.5.1.78). Catalysed by 6,7-dimethyl-8-ribityllumazine synthase: ribH (OSSY52_16560).
Step 7: 6,7-Dimethyl-8-(D-ribityl)lumazine <=> Riboflavin. 2 6,7-Dimethyl-8-(D-ribityl)lumazine <=> Riboflavin + 5-Amino-6-(1-D-ribitylamino)uracil (R00066, EC 2.5.1.9). Catalysed by riboflavin synthase: OSSY52_16580.
Step 8: Riboflavin <=> FMN. ATP + Riboflavin <=> ADP + FMN (R00549, EC 2.7.1.26). Catalysed by riboflavin kinase / FMN adenylyltransferase: OSSY52_11240.
Step 9: FMN <=> FAD. ATP + FMN <=> Diphosphate + FAD (R00161, EC 2.7.7.2). Catalysed by riboflavin kinase / FMN adenylyltransferase: OSSY52_11240.

## Reaction sequence 28
Step 1: ADP <=> dADP. dADP + Thioredoxin disulfide + H2O <=> Thioredoxin + ADP (R02017, EC 1.17.4.1). Catalysed by ribonucleoside-diphosphate reductase alpha chain: OSSY52_12700.
Step 2: dADP <=> dATP. ATP + dADP <=> ADP + dATP (R01137, EC 2.7.4.6). Catalysed by nucleoside-diphosphate kinase: OSSY52_17870.
Step 3: New starting compound: GDP <=> dGDP. dGDP + Thioredoxin disulfide + H2O <=> GDP + Thioredoxin (R02019, EC 1.17.4.1). Catalysed by ribonucleoside-diphosphate reductase alpha chain: OSSY52_12700.
Step 4: dGDP <=> dGTP. ATP + dGDP <=> ADP + dGTP (R01857, EC 2.7.4.6). Catalysed by nucleoside-diphosphate kinase: OSSY52_17870.
Step 5: New starting compound: CDP <=> dCDP. dCDP + Thioredoxin disulfide + H2O <=> Thioredoxin + CDP (R02024, EC 1.17.4.1). Catalysed by ribonucleoside-diphosphate reductase alpha chain: OSSY52_12700.
Step 6: dCDP <=> dCTP. ATP + dCDP <=> ADP + dCTP (R02326, EC 2.7.4.6). Catalysed by nucleoside-diphosphate kinase: OSSY52_17870.
Step 7: New starting compound: UDP <=> dUDP. dUDP + Thioredoxin disulfide + H2O <=> Thioredoxin + UDP (R02018, EC 1.17.4.1). Catalysed by ribonucleoside-diphosphate reductase alpha chain: OSSY52_12700.
Step 8: dUDP <=> dUTP. ATP + dUDP <=> ADP + dUTP (R02331, EC 2.7.4.6). Catalysed by nucleoside-diphosphate kinase: OSSY52_17870.

## Reaction sequence 29 (genes listed for only part of it)
Step 1: L-Aspartate <=> 4-Phospho-L-aspartate. ATP + L-Aspartate <=> ADP + 4-Phospho-L-aspartate (R00480, EC 2.7.2.4). Catalysed by aspartate kinase: OSSY52_04200, OSSY52_09980.
Step 2: 4-Phospho-L-aspartate <=> L-Aspartate 4-semialdehyde. L-Aspartate 4-semialdehyde + Orthophosphate + NADP+ <=> 4-Phospho-L-aspartate + NADPH + H+ (R02291, EC 1.2.1.11). Catalysed by aspartate-semialdehyde dehydrogenase: OSSY52_10030.
Step 3: L-Aspartate 4-semialdehyde <=> (2S,4S)-4-Hydroxy-2,3,4,5-tetrahydrodipicolinate. L-Aspartate 4-semialdehyde + Pyruvate <=> (2S,4S)-4-Hydroxy-2,3,4,5-tetrahydrodipicolinate + H2O (R10147, EC 4.3.3.7). Catalysed by 4-hydroxy-tetrahydrodipicolinate synthase: dapA (OSSY52_10010).
Step 4: (2S,4S)-4-Hydroxy-2,3,4,5-tetrahydrodipicolinate <=> 2,3,4,5-Tetrahydrodipicolinate. 2,3,4,5-Tetrahydrodipicolinate + NAD+ + H2O <=> (2S,4S)-4-Hydroxy-2,3,4,5-tetrahydrodipicolinate + NADH + H+ (R04198, EC 1.17.1.8). Catalysed by 4-hydroxy-tetrahydrodipicolinate reductase: dapB (OSSY52_10000). Alternatively: 2,3,4,5-Tetrahydrodipicolinate + NADP+ + H2O <=> (2S,4S)-4-Hydroxy-2,3,4,5-tetrahydrodipicolinate + NADPH + H+ (R04199, EC 1.17.1.8). Catalysed by 4-hydroxy-tetrahydrodipicolinate reductase: dapB.
Step 5: 2,3,4,5-Tetrahydrodipicolinate <=> N-Acetyl-L-2-amino-6-oxopimelate. 2,3,4,5-Tetrahydrodipicolinate + Acetyl-CoA + H2O <=> N-Acetyl-L-2-amino-6-oxopimelate + CoA (R04364, EC 2.3.1.89). Catalysed by tetrahydrodipicolinate N-acetyltransferase: dapH (OSSY52_09990).
Step 6: N-Acetyl-L-2-amino-6-oxopimelate <=> N6-Acetyl-LL-2,6-diaminoheptanedioate. Reaction R04467. No gene is listed for this step.
Step 7: N6-Acetyl-LL-2,6-diaminoheptanedioate <=> LL-2,6-Diaminoheptanedioate. N6-Acetyl-LL-2,6-diaminoheptanedioate + H2O <=> Acetate + LL-2,6-Diaminoheptanedioate (R02733, EC 3.5.1.47). Catalysed by N-acetyldiaminopimelate deacetylase: OSSY52_09960.
Step 8: LL-2,6-Diaminoheptanedioate <=> meso-2,6-Diaminoheptanedioate. Reaction R02735. No gene is listed for this step.
Step 9: meso-2,6-Diaminoheptanedioate <=> L-Lysine. meso-2,6-Diaminoheptanedioate <=> L-Lysine + CO2 (R00451, EC 4.1.1.20). Catalysed by diaminopimelate decarboxylase: OSSY52_10020, lisA (OSSY52_11940).

## Reaction sequence 30 (genes listed for only part of it)
Step 1: L-Aspartate <=> 4-Phospho-L-aspartate. Reaction R00480 (OSSY52_04200, OSSY52_09980), as in step 1 of reaction sequence 29.
Step 2: 4-Phospho-L-aspartate <=> L-Aspartate 4-semialdehyde. Reaction R02291 (OSSY52_10030), as in step 2 of reaction sequence 29.
Step 3: L-Aspartate 4-semialdehyde <=> (2S,4S)-4-Hydroxy-2,3,4,5-tetrahydrodipicolinate. Reaction R10147 (dapA), as in step 3 of reaction sequence 29.
Step 4: (2S,4S)-4-Hydroxy-2,3,4,5-tetrahydrodipicolinate <=> 2,3,4,5-Tetrahydrodipicolinate. Reaction R04198 (dapB), as in step 4 of reaction sequence 29. Alternatively: Reaction R04199 (dapB), as in step 4 of reaction sequence 29.
Step 5: 2,3,4,5-Tetrahydrodipicolinate <=> N-Succinyl-2-L-amino-6-oxoheptanedioate. Reaction R04365. No gene is listed for this step.
Step 6: N-Succinyl-2-L-amino-6-oxoheptanedioate <=> N-Succinyl-LL-2,6-diaminoheptanedioate. N-Succinyl-LL-2,6-diaminoheptanedioate + 2-Oxoglutarate <=> N-Succinyl-2-L-amino-6-oxoheptanedioate + L-Glutamate (R04475, EC 2.6.1.17). Catalysed by acetylornithine/N-succinyldiaminopimelate aminotransferase: argD (OSSY52_09970).
Step 7: N-Succinyl-LL-2,6-diaminoheptanedioate <=> LL-2,6-Diaminoheptanedioate. N-Succinyl-LL-2,6-diaminoheptanedioate + H2O <=> Succinate + LL-2,6-Diaminoheptanedioate (R02734, EC 3.5.1.18). Catalysed by succinyl-diaminopimelate desuccinylase: OSSY52_18230.
Step 8: LL-2,6-Diaminoheptanedioate <=> meso-2,6-Diaminoheptanedioate. Reaction R02735. No gene is listed for this step.
Step 9: meso-2,6-Diaminoheptanedioate <=> L-Lysine. Reaction R00451 (OSSY52_10020, lisA), as in step 9 of reaction sequence 29.

## Reaction sequence 31 (genes listed for only part of it)
Step 1: D-Glyceraldehyde 3-phosphate + Pyruvate <=> 1-Deoxy-D-xylulose 5-phosphate. Pyruvate + D-Glyceraldehyde 3-phosphate <=> 1-Deoxy-D-xylulose 5-phosphate + CO2 (R05636, EC 2.2.1.7). Catalysed by 1-deoxy-D-xylulose-5-phosphate synthase: dxs (OSSY52_19980).
Step 2: 1-Deoxy-D-xylulose 5-phosphate <=> 2-C-Methyl-D-erythritol 4-phosphate. 2-C-Methyl-D-erythritol 4-phosphate + NADP+ <=> 1-Deoxy-D-xylulose 5-phosphate + NADPH + H+ (R05688, EC 1.1.1.267). Catalysed by 1-deoxy-D-xylulose-5-phosphate reductoisomerase: dxr (OSSY52_15270).
Step 3: 2-C-Methyl-D-erythritol 4-phosphate <=> 4-(Cytidine 5'-diphospho)-2-C-methyl-D-erythritol. 2-C-Methyl-D-erythritol 4-phosphate + CTP <=> 4-(Cytidine 5'-diphospho)-2-C-methyl-D-erythritol + Diphosphate (R05633, EC 2.7.7.60). Catalysed by 2-C-methyl-D-erythritol 4-phosphate cytidylyltransferase: ispD (OSSY52_13350).
Step 4: 4-(Cytidine 5'-diphospho)-2-C-methyl-D-erythritol <=> 2-Phospho-4-(cytidine 5'-diphospho)-2-C-methyl-D-erythritol. 4-(Cytidine 5'-diphospho)-2-C-methyl-D-erythritol + ATP <=> 2-Phospho-4-(cytidine 5'-diphospho)-2-C-methyl-D-erythritol + ADP (R05634, EC 2.7.1.148). Catalysed by 4-diphosphocytidyl-2-C-methyl-D-erythritol kinase: ispE (OSSY52_11650).
Step 5: 2-Phospho-4-(cytidine 5'-diphospho)-2-C-methyl-D-erythritol <=> 2-C-Methyl-D-erythritol 2,4-cyclodiphosphate. 2-Phospho-4-(cytidine 5'-diphospho)-2-C-methyl-D-erythritol <=> 2-C-Methyl-D-erythritol 2,4-cyclodiphosphate + CMP (R05637, EC 4.6.1.12). Catalysed by 2-C-methyl-D-erythritol 2,4-cyclodiphosphate synthase: ispF (OSSY52_08030).
Step 6: 2-C-Methyl-D-erythritol 2,4-cyclodiphosphate <=> 1-Hydroxy-2-methyl-2-butenyl 4-diphosphate. 2-C-Methyl-D-erythritol 2,4-cyclodiphosphate + 2 Reduced ferredoxin <=> 1-Hydroxy-2-methyl-2-butenyl 4-diphosphate + H2O + 2 Oxidized ferredoxin (R08689, EC 1.17.7.1). Catalysed by (E)-4-hydroxy-3-methylbut-2-enyl-diphosphate synthase: ispG (OSSY52_15290). Alternatively: 1-Hydroxy-2-methyl-2-butenyl 4-diphosphate + H2O + Oxidized flavodoxin <=> 2-C-Methyl-D-erythritol 2,4-cyclodiphosphate + Reduced flavodoxin (R10859, EC 1.17.7.3). Catalysed by (E)-4-hydroxy-3-methylbut-2-enyl-diphosphate synthase: ispG.
Step 7: 1-Hydroxy-2-methyl-2-butenyl 4-diphosphate <=> Isopentenyl diphosphate. 1-Hydroxy-2-methyl-2-butenyl 4-diphosphate + 2 Reduced ferredoxin + 2 H+ <=> Isopentenyl diphosphate + 2 Oxidized ferredoxin + H2O (R05884, EC 1.17.7.4). Catalysed by 4-hydroxy-3-methylbut-2-en-1-yl diphosphate reductase: OSSY52_06060.
Step 8: Isopentenyl diphosphate <=> Dimethylallyl diphosphate. Reaction R01123. No gene is listed for this step.

## Reaction sequence 32 (genes listed for only part of it)
Step 1: Phosphoenolpyruvate + D-Erythrose 4-phosphate <=> 2-Dehydro-3-deoxy-D-arabino-heptonate 7-phosphate. Phosphoenolpyruvate + D-Erythrose 4-phosphate + H2O <=> 2-Dehydro-3-deoxy-D-arabino-heptonate 7-phosphate + Orthophosphate (R01826, EC 2.5.1.54). Catalysed by 3-deoxy-7-phosphoheptulonate synthase: OSSY52_11500, aroF (OSSY52_16350).
Step 2: 2-Dehydro-3-deoxy-D-arabino-heptonate 7-phosphate <=> 3-Dehydroquinate. 2-Dehydro-3-deoxy-D-arabino-heptonate 7-phosphate <=> 3-Dehydroquinate + Orthophosphate (R03083, EC 4.2.3.4). Catalysed by 3-dehydroquinate synthase: aroB (OSSY52_11510).
Step 3: 3-Dehydroquinate <=> 3-Dehydroshikimate. 3-Dehydroquinate <=> 3-Dehydroshikimate + H2O (R03084, EC 4.2.1.10). Catalysed by 3-dehydroquinate dehydratase II: aroQ (OSSY52_17230).
Step 4: 3-Dehydroshikimate <=> Shikimate. Reaction R02413. No gene is listed for this step.
Step 5: Shikimate <=> Shikimate 3-phosphate. ATP + Shikimate <=> ADP + Shikimate 3-phosphate (R02412, EC 2.7.1.71). Catalysed by shikimate kinase: OSSY52_17200.
Step 6: Shikimate 3-phosphate <=> 5-O-(1-Carboxyvinyl)-3-phosphoshikimate. Phosphoenolpyruvate + Shikimate 3-phosphate <=> Orthophosphate + 5-O-(1-Carboxyvinyl)-3-phosphoshikimate (R03460, EC 2.5.1.19). Catalysed by 3-phosphoshikimate 1-carboxyvinyltransferase: aroA (OSSY52_11520).
Step 7: 5-O-(1-Carboxyvinyl)-3-phosphoshikimate <=> Chorismate. 5-O-(1-Carboxyvinyl)-3-phosphoshikimate <=> Chorismate + Orthophosphate (R01714, EC 4.2.3.5). Catalysed by chorismate synthase: aroC (OSSY52_11530).

## Reaction sequence 33 (genes listed for only part of it)
Step 1: Sulfur-carrier protein <=> Adenylyl-[sulfur-carrier protein]. Reaction R07459. No gene is listed for this step.
Step 2: Adenylyl-[sulfur-carrier protein] <=> Thiocarboxy-[sulfur-carrier protein]. [Enzyme]-S-sulfanylcysteine + Adenylyl-[sulfur-carrier protein] + Reduced acceptor <=> AMP + Thiocarboxy-[sulfur-carrier protein] + [Enzyme]-cysteine + Acceptor (R07461, EC 2.8.1.4). Catalysed by tRNA uracil 4-sulfurtransferase: thiI (OSSY52_20820).
Step 3: New starting compound: L-Tyrosine <=> Iminoglycine. L-Tyrosine + S-Adenosyl-L-methionine + Reduced acceptor <=> Iminoglycine + 4-Cresol + 5'-Deoxyadenosine + L-Methionine + Acceptor (R10246, EC 4.1.99.19). Catalysed by 2-iminoacetate synthase: thiH_1 (OSSY52_09820), thiH_2 (OSSY52_15590).
Step 4: 1-Deoxy-D-xylulose 5-phosphate + Iminoglycine + Thiocarboxy-[sulfur-carrier protein] <=> 2-[(2R,5Z)-2-Carboxy-4-methylthiazol-5(2H)-ylidene]ethyl phosphate. 1-Deoxy-D-xylulose 5-phosphate + Iminoglycine + Thiocarboxy-[sulfur-carrier protein] <=> 2-[(2R,5Z)-2-Carboxy-4-methylthiazol-5(2H)-ylidene]ethyl phosphate + Sulfur-carrier protein + 2 H2O (R10247, EC 2.8.1.10). Catalysed by thiazole synthase: thiG (OSSY52_15580).
Step 5: 2-[(2R,5Z)-2-Carboxy-4-methylthiazol-5(2H)-ylidene]ethyl phosphate <=> 2-(2-Carboxy-4-methylthiazol-5-yl)ethyl phosphate. Reaction R09977. No gene is listed for this step.
Step 6: New starting compound: Aminoimidazole ribotide <=> 4-Amino-2-methyl-5-(phosphooxymethyl)pyrimidine. Aminoimidazole ribotide + S-Adenosyl-L-methionine <=> 4-Amino-2-methyl-5-(phosphooxymethyl)pyrimidine + 5'-Deoxyadenosine + L-Methionine + Formate + CO (R03472, EC 4.1.99.17). Catalysed by phosphomethylpyrimidine synthase: thiC (OSSY52_15600).
Step 7: 4-Amino-2-methyl-5-(phosphooxymethyl)pyrimidine <=> 4-Amino-5-hydroxymethyl-2-methylpyrimidine diphosphate. ATP + 4-Amino-2-methyl-5-(phosphooxymethyl)pyrimidine <=> ADP + 4-Amino-5-hydroxymethyl-2-methylpyrimidine diphosphate (R04509, EC 2.7.4.7). Catalysed by hydroxymethylpyrimidine kinase / phosphomethylpyrimidine kinase / thiamine-phosphate diphosphorylase: thiDN (OSSY52_15610).
Step 8: 4-Amino-5-hydroxymethyl-2-methylpyrimidine diphosphate + 2-(2-Carboxy-4-methylthiazol-5-yl)ethyl phosphate <=> Thiamin monophosphate. 4-Amino-5-hydroxymethyl-2-methylpyrimidine diphosphate + 2-(2-Carboxy-4-methylthiazol-5-yl)ethyl phosphate <=> Thiamin monophosphate + Diphosphate + CO2 (R10712, EC 2.5.1.3). Catalysed by hydroxymethylpyrimidine kinase / phosphomethylpyrimidine kinase / thiamine-phosphate diphosphorylase: thiDN.
Step 9: Thiamin monophosphate <=> Thiamin diphosphate. Reaction R00617. No gene is listed for this step.

## Reaction sequence 34 (genes listed for only part of it)
Step 1: Malonyl-[acyl-carrier protein] <=> Malonyl-[acp] methyl ester. Reaction R09543. No gene is listed for this step.
Step 2: Malonyl-[acp] methyl ester <=> 3-Ketoglutaryl-[acp] methyl ester. Malonyl-[acp] methyl ester + Malonyl-[acyl-carrier protein] <=> 3-Ketoglutaryl-[acp] methyl ester + CO2 + Acyl-carrier protein (R10115, EC 2.3.1.179). Catalysed by 3-oxoacyl-[acyl-carrier-protein] synthase II: OSSY52_06620.
Step 3: 3-Ketoglutaryl-[acp] methyl ester <=> 3-Hydroxyglutaryl-[acp] methyl ester. 3-Ketoglutaryl-[acp] methyl ester + NADPH + H+ <=> 3-Hydroxyglutaryl-[acp] methyl ester + NADP+ (R10116, EC 1.1.1.100). Catalysed by 3-oxoacyl-[acyl-carrier protein] reductase: fabG, OSSY52_05600, OSSY52_16710.
Step 4: 3-Hydroxyglutaryl-[acp] methyl ester <=> Enoylglutaryl-[acp] methyl ester. 3-Hydroxyglutaryl-[acp] methyl ester <=> Enoylglutaryl-[acp] methyl ester + H2O (R10117, EC 4.2.1.59). Catalysed by 3-hydroxyacyl-[acyl-carrier-protein] dehydratase: fabZ.
Step 5: Enoylglutaryl-[acp] methyl ester <=> Glutaryl-[acp] methyl ester. Reaction R10118. No gene is listed for this step.
Step 6: Glutaryl-[acp] methyl ester <=> 3-Ketopimeloyl-[acp] methyl ester. Glutaryl-[acp] methyl ester + Malonyl-[acyl-carrier protein] <=> 3-Ketopimeloyl-[acp] methyl ester + CO2 + Acyl-carrier protein (R10119, EC 2.3.1.179). Catalysed by 3-oxoacyl-[acyl-carrier-protein] synthase II: OSSY52_06620.
Step 7: 3-Ketopimeloyl-[acp] methyl ester <=> 3-Hydroxypimeloyl-[acp] methyl ester. 3-Ketopimeloyl-[acp] methyl ester + NADPH + H+ <=> 3-Hydroxypimeloyl-[acp] methyl ester + NADP+ (R10120, EC 1.1.1.100). Catalysed by 3-oxoacyl-[acyl-carrier protein] reductase: fabG, OSSY52_05600, OSSY52_16710.
Step 8: 3-Hydroxypimeloyl-[acp] methyl ester <=> Enoylpimeloyl-[acp] methyl ester. 3-Hydroxypimeloyl-[acp] methyl ester <=> Enoylpimeloyl-[acp] methyl ester + H2O (R10121, EC 4.2.1.59). Catalysed by 3-hydroxyacyl-[acyl-carrier-protein] dehydratase: fabZ.
Step 9: Enoylpimeloyl-[acp] methyl ester <=> Pimeloyl-[acyl-carrier protein] methyl ester. Reaction R10122. No gene is listed for this step.
Step 10: Pimeloyl-[acyl-carrier protein] methyl ester <=> Pimeloyl-[acyl-carrier protein]. Reaction R09725. No gene is listed for this step.

## Reaction sequence 35 (genes listed for only part of it)
Step 1: Uroporphyrinogen III <=> Precorrin 2. Reaction R03194. No gene is listed for this step.
Step 2: Precorrin 2 <=> Precorrin 3A. Reaction R03948. No gene is listed for this step.
Step 3: Precorrin 3A <=> Precorrin 3B. Reaction R05217. No gene is listed for this step.
Step 4: Precorrin 3B <=> Precorrin 4. S-Adenosyl-L-methionine + Precorrin 3B <=> S-Adenosyl-L-homocysteine + Precorrin 4 (R05180, EC 2.1.1.131). Catalysed by precorrin-3B C17-methyltransferase / cobalt-factor III methyltransferase: cobJ.
Step 5: Precorrin 4 <=> Precorrin 5. S-Adenosyl-L-methionine + Precorrin 4 <=> S-Adenosyl-L-homocysteine + Precorrin 5 (R05181, EC 2.1.1.133). Catalysed by precorrin-4/cobalt-precorrin-4 C11-methyltransferase: cbiF.
Step 6: Precorrin 5 <=> Precorrin 6X. Reaction R05219. No gene is listed for this step.
Step 7: Precorrin 6X <=> Precorrin 6Y. Precorrin 6Y + NADP+ <=> Precorrin 6X + NADPH + H+ (R05150, EC 1.3.1.54). Catalysed by precorrin-6A/cobalt-precorrin-6A reductase: cbiJ.
Step 8: Precorrin 6Y <=> Precorrin 8X. 2 S-Adenosyl-L-methionine + Precorrin 6Y <=> 2 S-Adenosyl-L-homocysteine + Precorrin 8X + CO2 (R05149, EC 2.1.1.132). Catalysed by precorrin-6B C5,15-methyltransferase / cobalt-precorrin-6B C5,C15-methyltransferase: OSSY52_17610.
Step 9: Precorrin 8X <=> Hydrogenobyrinate (R05177, EC 5.4.99.61). Catalysed by precorrin-8X/cobalt-precorrin-8 methylmutase: cbiC.
Step 10: Hydrogenobyrinate <=> Hydrogenobyrinate a,c diamide. Hydrogenobyrinate + 2 L-Glutamine + 2 ATP + 2 H2O <=> Hydrogenobyrinate a,c diamide + 2 Orthophosphate + 2 L-Glutamate + 2 ADP (R05224, EC 6.3.5.9). Catalysed by cobyrinic acid a,c-diamide synthase: cobB.
Step 11: Hydrogenobyrinate a,c diamide <=> Cob(II)yrinate a,c diamide. Reaction R05227. No gene is listed for this step.

## Reaction sequence 36 (genes listed for only part of it)
Step 1: AMP <=> IMP. Reaction R00181. No gene is listed for this step.
Step 2: IMP <=> Inosine. IMP + H2O <=> Inosine + Orthophosphate (R01126, EC 3.1.3.5). Catalysed by 5'/3'-nucleotidase: surE (OSSY52_00120); 5'-nucleotidase / UDP-sugar diphosphatase: ushA (OSSY52_01810).
Step 3: From the substrate of step 1: AMP <=> Adenosine. AMP + H2O <=> Adenosine + Orthophosphate (R00183, EC 3.1.3.5). Catalysed by 5'/3'-nucleotidase: surE; 5'-nucleotidase / UDP-sugar diphosphatase: ushA.

Name of this pathway: Metabolic pathways - Tepiditoga spiralis
KEGG pathway ocy01100
